One subsystem of AGORA2 Curtobacterium flaccumfaciens UCD AKU, a genome-scale metabolic model of Curtobacterium flaccumfaciens UCD AKU, version 2.01: 32 reactions and 22 genes.

1. 3-methylbutanoyl-CoA:enzyme N6-(dihydrolipoyl)lysine, EC 2.3.1.168
   dihydrolipoamide + Isovaleryl-CoA <=> S-(2-Methylbutanoyl)-dihydrolipoamide + CoA  (cytosol)
   Genes: g.31863.CDS.2892
   MetaNetX MNXR80105

2. (S)-2-methylbutanoyl-CoA:enzyme N6-(dihydrolipoyl)lysine S-(2-methylbutanoyl)transferase, EC 2.3.1.168
   2-methylbutanoyl-CoA(4-) + dihydrolipoamide <=> S-(2-Methylbutanoyl)-dihydrolipoamide + CoA  (cytosol)
   Genes: g.31863.CDS.2892
   MetaNetX MNXR80058

3. dihydroxy-acid dehydratase (2,3-dihydroxy-3-methylbutanoate), EC 4.2.1.9
   (R)-2,3-Dihydroxy-3-methylbutanoate => 3-methyl-2-oxobutanoate + H2O  (cytosol)
   Genes: 1292022.3.1849.peg
   MetaNetX MNXR68691

4. 3-methyl-2-oxobutanoate synthase, EC 2.3.3.13, 4.1.3.12
   3-Carboxy-3-hydroxy-4-methylpentanoate + CoA + H+ <=> 3-methyl-2-oxobutanoate + Acetyl-CoA + H2O  (cytosol)
   Genes: 1292022.3.2778.peg
   MetaNetX MNXR3135

5. Valine Transaminase, EC 2.6.1.42, 2.6.1.6
   2-Oxoglutarate + L-valine <=> 3-methyl-2-oxobutanoate + L-glutamate  (cytosol)
   Genes: 1292022.3.1858_18.peg
   KEGG R01214; MetaNetX MNXR96230

6. Isoleucine Transaminase, EC 2.6.1.42
   2-Oxoglutarate + L-isoleucine <=> 3-methyl-2-oxopentanoate + L-glutamate  (cytosol)
   Genes: 1292022.3.1858_18.peg
   Rhea 24804; KEGG R02199; MetaNetX MNXR96228

7. 2-oxoisovalerate dehydrogenase (acylating; 3-methyl-2-oxopentanoate), EC 1.2.1.25
   3-methyl-2-oxopentanoate + CoA + NAD+ => 2-methylbutanoyl-CoA(4-) + CO2 + NADH  (cytosol)
   MetaNetX MNXR79602

8. (S)-2-methylbutanoyl-coa[c]:acceptor 2,3-oxidoreductase, EC 1.3.8.1, 1.3.8.7, 1.3.99.12
   2-methylbutanoyl-CoA(4-) + FAD <=> 2-methylcrotonoyl-CoA(4-) + FADH2  (cytosol)
   Genes: g.31863.CDS.2307
   MetaNetX MNXR81481

9. (S)-2-methylbutanoyl-CoA:oxygen 2,3-oxidoreductase, EC 1.3.8.1
   2 2-methylbutanoyl-CoA(4-) + O2 => 2 2-methylcrotonoyl-CoA(4-) + 2 H2O  (cytosol)
   Genes: g.31863.CDS.756
   MetaNetX MNXR79601

10. Leucine Transaminase, EC 2.6.1.42, 2.6.1.6, 2.6.1.67
   2-Oxoglutarate + L-leucine <=> 4-methyl-2-oxopentanoate + L-glutamate  (cytosol)
   Genes: 1292022.3.1858_18.peg
   Rhea 18324; KEGG R01090; MetaNetX MNXR96229

11. 2-methylpropanoyl-coa[c]:enzyme N6-(dihydrolipoyl)lysine, EC 2.3.1.168
   dihydrolipoamide + isobutyryl-CoA(4-) <=> S-(2-Methylpropanoyl)-dihydrolipoamide + CoA  (cytosol)
   Genes: g.31863.CDS.2892
   MetaNetX MNXR79575

12. 3 hydroxyisobutyrate dehydrogenase, EC 1.1.1.31
   3-hydroxy-2-methylpropanoate + NAD+ => 2-methyl-3-oxopropanoate + H+ + NADH  (cytosol)
   Genes: g.31863.CDS.367 or g.31863.CDS.2053
   MetaNetX MNXR2960

13. methylmalonate-semialdehyde dehydrogenase, EC 1.2.1.27
   2-methyl-3-oxopropanoate + CoA + NAD+ => CO2 + NADH + Propanoyl-CoA  (cytosol)
   Genes: g.31863.CDS.3381
   MetaNetX MNXR3609

14. 2-Methylpropanoyl-coa[c]:(acceptor) 2,3-oxidoreductase, EC 1.3.8.1, 1.3.8.7, 1.3.99.12
   FAD + isobutyryl-CoA(4-) <=> 2-Methylprop-2-enoyl-CoA + FADH2  (cytosol)
   Genes: g.31863.CDS.2307
   MetaNetX MNXR81485

15. (2R,3S)-3-methylmalate:NAD+ oxidoreductase
   D-erythro-3-Methylmalate + NAD+ => 2-Oxobutanoate + CO2 + NADH  (cytosol)
   Genes: 1292022.3.1857.peg

16. (S)-2-Aceto-2-hydroxybutanoate pyruvate-lyase (carboxylating), EC 2.2.1.6
   2-Oxobutanoate + Hydroxy ethyl Thiamin diphosphate <=> (S)-2-Aceto-2-hydroxybutanoate + Thiamine diphosphate  (cytosol)
   Genes: 1292022.3.1850_6.peg or 1292022.3.1851_7.peg
   MetaNetX MNXR79679

17. (S)-2-Aceto-2-hydroxybutanoate isomerase, EC 1.1.1.86, 5.4.99.3
   (S)-2-Aceto-2-hydroxybutanoate <=> (R)-3-Hydroxy-3-methyl-2-oxopentanoate  (cytosol)
   Genes: g.31863.CDS.1188 or g.31863.CDS.1188
   MetaNetX MNXR76597

18. (R)-2,3-Dihydroxy-3-methylpentanoate:NADP+ oxidoreductase, EC 1.1.1.86
   (R)-2,3-Dihydroxy-3-methylpentanoate + NADP+ <=> (R)-3-Hydroxy-3-methyl-2-oxopentanoate + H+ + NADPH  (cytosol)
   Genes: g.31863.CDS.1188 or g.31863.CDS.1188
   MetaNetX MNXR83171

19. ketol-acid reductoisomerase (2-Acetolactate), EC 1.1.1.86
   (S)-2-Aceto-2-hydroxybutanoate + H+ + NADPH <=> (R)-2,3-Dihydroxy-3-methylpentanoate + NADP+  (cytosol)
   Genes: 1292022.3.1852.peg

20. Dihydroxy-acid dehydratase (2,3-dihydroxy-3-methylpentanoate), EC 4.2.1.9
   (R)-2,3-Dihydroxy-3-methylpentanoate => 3-methyl-2-oxopentanoate + H2O  (cytosol)
   Genes: 1292022.3.1849.peg
   MetaNetX MNXR79704

21. pyruvatethiamin diphosphate acetaldehydetransferase, EC 2.2.1.6
   H+ + Pyruvate + Thiamine diphosphate => CO2 + Hydroxy ethyl Thiamin diphosphate  (cytosol)
   Genes: 1292022.3.peg.1850 or 1292022.3.peg.1851
   MetaNetX MNXR73600

22. 2-Acetolactate pyruvate-lyase (carboxylating), EC 2.2.1.6
   (S)-2-Acetolactate + Thiamine diphosphate <=> Hydroxy ethyl Thiamin diphosphate + Pyruvate  (cytosol)
   Genes: 1292022.3.1850_6.peg or 1292022.3.1851_7.peg
   MetaNetX MNXR70454

23. Lipoamide synthase, EC 1.2.4.1
   S-Acetyldihydrolipoamide + Thiamine diphosphate => Hydroxy ethyl Thiamin diphosphate + lipoamide  (cytosol)
   Genes: g.31863.CDS.2920 or (g.31863.CDS.2766 and g.31863.CDS.2174)
   MetaNetX MNXR79609

24. 3-isopropylmalate dehydrogenase (EC 1.1.1.85)
   3-Carboxy-2-hydroxy-4-methylpentanoate + NAD+ <=> 3-Carboxy-4-methyl-2-oxopentanoate + H+ + NADH  (cytosol)
   Genes: 1292022.3.1857.peg
   MetaNetX MNXR3132

25. 2-Oxo-4-methyl-3-carboxypentanoate decarboxylation, EC 1.1.1.85
   3-Carboxy-4-methyl-2-oxopentanoate + H+ => 4-methyl-2-oxopentanoate + CO2  (cytosol)
   MetaNetX MNXR3962

26. 3-isopropylmalate dehydratase, EC 4.2.1.33
   3-Carboxy-2-hydroxy-4-methylpentanoate <=> 2-Isopropylmaleate + H2O  (cytosol)
   Genes: 1292022.3.3396_15.peg or 1292022.3.3397_16.peg
   MetaNetX MNXR3134

27. 2-isopropylmalate hydratase, EC 4.2.1.33
   2-Isopropylmaleate + H2O <=> 3-Carboxy-3-hydroxy-4-methylpentanoate  (cytosol)
   Genes: 1292022.3.3396_15.peg or 1292022.3.3397_16.peg
   MetaNetX MNXR3133

28. ketol-acid reductoisomerase (2,3-dihydroxy-3-methylbutanoate), EC 1.1.1.86
   (R)-2,3-Dihydroxy-3-methylbutanoate + NADP+ <=> (S)-2-Acetolactate + H+ + NADPH  (cytosol)
   Genes: 1292022.3.1852.peg
   MetaNetX MNXR69294

29. (S)-2-Acetolactate isomerase, EC 5.4.99.3, 1.1.1.86
   (S)-2-Acetolactate <=> 2-Oxo-3-hydroxyisovalerate  (cytosol)
   Genes: 1292022.3.1852.peg
   MetaNetX MNXR74397

30. ketol-acid reductoisomerase (2,3-dihydroxy-3-methylbutanoate), EC 1.1.1.86
   (R)-2,3-Dihydroxy-3-methylbutanoate + NADP+ <=> 2-Oxo-3-hydroxyisovalerate + H+ + NADPH  (cytosol)
   Genes: 1292022.3.1852.peg
   MetaNetX MNXR74267

31. 2-Methylacetyl-CoA thiolase, EC 2.3.1.16
   2-methylacetoacetyl-CoA(4-) + CoA => Acetyl-CoA + Propanoyl-CoA  (cytosol)
   Genes: g.31863.CDS.2075
   MetaNetX MNXR342

32. methylmalonate-semialdehyde dehydrogenase (malonic semialdehyde), EC 1.2.1.27
   CoA + 3-oxopropanoate + NAD+ => Acetyl-CoA + CO2 + NADH  (cytosol)
   Genes: g.31863.CDS.3381
   MetaNetX MNXR3607

Subsystem: Valine, leucine, and isoleucine metabolism